A KEGG organism pathway
Organism: Actinomyces sp. oral taxon 897 (Prokaryotes > Bacteria > Actinomycetota > Actinomyces)
Derived from the reference map by orthology, which does not show that the pathway is active here.

Reaction sequence 1:
Step 1: Pyruvate => (S)-2-Acetolactate. (S)-2-Acetolactate + CO2 <=> 2 Pyruvate (R00226, EC 2.2.1.6). Catalysed by acetolactate synthase I/II/III large subunit: C3V41_05080; acetolactate synthase I/III small subunit: C3V41_05075.
Step 2: (S)-2-Acetolactate <=> 3-Hydroxy-3-methyl-2-oxobutanoic acid (R05071, EC 1.1.1.86). Catalysed by ketol-acid reductoisomerase: C3V41_05070.
Step 3: 3-Hydroxy-3-methyl-2-oxobutanoic acid => (R)-2,3-Dihydroxy-3-methylbutanoate. (R)-2,3-Dihydroxy-3-methylbutanoate + NADP+ <=> 3-Hydroxy-3-methyl-2-oxobutanoic acid + NADPH + H+ (R04440, EC 1.1.1.86). Catalysed by ketol-acid reductoisomerase: C3V41_05070.
  Alternative to steps 2-3: (S)-2-Acetolactate => (R)-2,3-Dihydroxy-3-methylbutanoate. (R)-2,3-Dihydroxy-3-methylbutanoate + NADP+ <=> (S)-2-Acetolactate + NADPH + H+ (R04439, EC 1.1.1.86). Catalysed by ketol-acid reductoisomerase: C3V41_05070.
Step 4: (R)-2,3-Dihydroxy-3-methylbutanoate => 3-Methyl-2-oxobutanoic acid. (R)-2,3-Dihydroxy-3-methylbutanoate <=> 3-Methyl-2-oxobutanoic acid + H2O (R04441, EC 4.2.1.9). Catalysed by dihydroxy-acid dehydratase: C3V41_10540.
Step 5: 3-Methyl-2-oxobutanoic acid <=> L-Valine. L-Valine + 2-Oxoglutarate <=> 3-Methyl-2-oxobutanoic acid + L-Glutamate (R01214, EC 2.6.1.42). Catalysed by branched-chain amino acid aminotransferase: C3V41_05060.
Step 6: New starting compound: 2-Oxobutanoate => (S)-2-Aceto-2-hydroxybutanoate. Pyruvate + 2-Oxobutanoate <=> (S)-2-Aceto-2-hydroxybutanoate + CO2 (R08648, EC 2.2.1.6). Catalysed by acetolactate synthase I/II/III large subunit: C3V41_05080; acetolactate synthase I/III small subunit: C3V41_05075.
Step 7: (S)-2-Aceto-2-hydroxybutanoate <=> (R)-3-Hydroxy-3-methyl-2-oxopentanoate (R05069, EC 1.1.1.86). Catalysed by ketol-acid reductoisomerase: C3V41_05070.
Step 8: (R)-3-Hydroxy-3-methyl-2-oxopentanoate => (R)-2,3-Dihydroxy-3-methylpentanoate. (R)-2,3-Dihydroxy-3-methylpentanoate + NADP+ <=> (R)-3-Hydroxy-3-methyl-2-oxopentanoate + NADPH + H+ (R05068, EC 1.1.1.86). Catalysed by ketol-acid reductoisomerase: C3V41_05070.
Step 9: (R)-2,3-Dihydroxy-3-methylpentanoate => (S)-3-Methyl-2-oxopentanoic acid. (R)-2,3-Dihydroxy-3-methylpentanoate <=> (S)-3-Methyl-2-oxopentanoic acid + H2O (R05070, EC 4.2.1.9). Catalysed by dihydroxy-acid dehydratase: C3V41_10540.
Step 10: (S)-3-Methyl-2-oxopentanoic acid <=> L-Isoleucine. L-Isoleucine + 2-Oxoglutarate <=> (S)-3-Methyl-2-oxopentanoic acid + L-Glutamate (R02199, EC 2.6.1.42). Catalysed by branched-chain amino acid aminotransferase: C3V41_05060.

Reaction sequence 2:
Step 1: L-Aspartate => 4-Phospho-L-aspartate. ATP + L-Aspartate <=> ADP + 4-Phospho-L-aspartate (R00480, EC 2.7.2.4). Catalysed by aspartate kinase: C3V41_07975.
Step 2: 4-Phospho-L-aspartate => L-Aspartate 4-semialdehyde. L-Aspartate 4-semialdehyde + Orthophosphate + NADP+ <=> 4-Phospho-L-aspartate + NADPH + H+ (R02291, EC 1.2.1.11). Catalysed by aspartate-semialdehyde dehydrogenase: C3V41_07980.
Step 3: L-Aspartate 4-semialdehyde => (2S,4S)-4-Hydroxy-2,3,4,5-tetrahydrodipicolinate. L-Aspartate 4-semialdehyde + Pyruvate <=> (2S,4S)-4-Hydroxy-2,3,4,5-tetrahydrodipicolinate + H2O (R10147, EC 4.3.3.7). Catalysed by 4-hydroxy-tetrahydrodipicolinate synthase: C3V41_00795, dapA (C3V41_01835).
Step 4: (2S,4S)-4-Hydroxy-2,3,4,5-tetrahydrodipicolinate => 2,3,4,5-Tetrahydrodipicolinate. 2,3,4,5-Tetrahydrodipicolinate + NAD+ + H2O <=> (2S,4S)-4-Hydroxy-2,3,4,5-tetrahydrodipicolinate + NADH + H+ (R04198, EC 1.17.1.8). Catalysed by 4-hydroxy-tetrahydrodipicolinate reductase: C3V41_04850. Alternatively: 2,3,4,5-Tetrahydrodipicolinate + NADP+ + H2O <=> (2S,4S)-4-Hydroxy-2,3,4,5-tetrahydrodipicolinate + NADPH + H+ (R04199, EC 1.17.1.8). Catalysed by 4-hydroxy-tetrahydrodipicolinate reductase: C3V41_04850.
Step 5: 2,3,4,5-Tetrahydrodipicolinate => N-Succinyl-2-L-amino-6-oxoheptanedioate. Succinyl-CoA + 2,3,4,5-Tetrahydrodipicolinate + H2O <=> CoA + N-Succinyl-2-L-amino-6-oxoheptanedioate (R04365, EC 2.3.1.117). Catalysed by 2,3,4,5-tetrahydropyridine-2,6-dicarboxylate N-succinyltransferase: dapD (C3V41_07225).
Step 6: N-Succinyl-2-L-amino-6-oxoheptanedioate => N-Succinyl-LL-2,6-diaminoheptanedioate. N-Succinyl-LL-2,6-diaminoheptanedioate + 2-Oxoglutarate <=> N-Succinyl-2-L-amino-6-oxoheptanedioate + L-Glutamate (R04475, EC 2.6.1.17). Catalysed by acetylornithine/N-succinyldiaminopimelate aminotransferase: C3V41_02290.
Step 7: N-Succinyl-LL-2,6-diaminoheptanedioate => LL-2,6-Diaminoheptanedioate. N-Succinyl-LL-2,6-diaminoheptanedioate + H2O <=> Succinate + LL-2,6-Diaminoheptanedioate (R02734, EC 3.5.1.18). Catalysed by succinyl-diaminopimelate desuccinylase: dapE (C3V41_12190).
Step 8: LL-2,6-Diaminoheptanedioate <=> meso-2,6-Diaminoheptanedioate (R02735, EC 5.1.1.7). Catalysed by diaminopimelate epimerase: dapF (C3V41_01780).
Step 9: meso-2,6-Diaminoheptanedioate => L-Lysine. meso-2,6-Diaminoheptanedioate <=> L-Lysine + CO2 (R00451, EC 4.1.1.20). Catalysed by diaminopimelate decarboxylase: lysA (C3V41_01085).

Reaction sequence 3 (genes listed for only part of it):
Step 1: L-Aspartate => 4-Phospho-L-aspartate. Reaction R00480 (C3V41_07975), as in step 1 of reaction sequence 2.
Step 2: 4-Phospho-L-aspartate => L-Aspartate 4-semialdehyde. Reaction R02291 (C3V41_07980), as in step 2 of reaction sequence 2.
Step 3: L-Aspartate 4-semialdehyde => L-Homoserine. L-Homoserine + NAD+ <=> L-Aspartate 4-semialdehyde + NADH + H+ (R01773, EC 1.1.1.3). Catalysed by homoserine dehydrogenase: C3V41_01105. Alternatively: L-Homoserine + NADP+ <=> L-Aspartate 4-semialdehyde + NADPH + H+ (R01775, EC 1.1.1.3). Catalysed by homoserine dehydrogenase: C3V41_01105.
Step 4: L-Homoserine => O-Succinyl-L-homoserine. Succinyl-CoA + L-Homoserine <=> CoA + O-Succinyl-L-homoserine (R01777, EC 2.3.1.46). Catalysed by homoserine O-acetyltransferase/O-succinyltransferase: C3V41_11715.
Step 5: O-Succinyl-L-homoserine => L-Cystathionine. O-Succinyl-L-homoserine + L-Cysteine <=> L-Cystathionine + Succinate (R03260, EC 2.5.1.48). Catalysed by cystathionine gamma-synthase: C3V41_08520.
Step 6: From the product of step 3: L-Homoserine => O-Phospho-L-homoserine. ATP + L-Homoserine <=> ADP + O-Phospho-L-homoserine (R01771, EC 2.7.1.39). Catalysed by homoserine kinase: C3V41_01110.
Step 7: O-Phospho-L-homoserine => L-Cystathionine. Reaction R13363. No gene is listed for this step.
Step 8: L-Cystathionine => L-Homocysteine. L-Cystathionine + H2O <=> L-Homocysteine + Ammonia + Pyruvate (R01286, EC 4.4.1.13). Catalysed by cysteine-S-conjugate beta-lyase: C3V41_04955, C3V41_08515.
Step 9: L-Homocysteine => L-Methionine. 5-Methyltetrahydropteroyltri-L-glutamate + L-Homocysteine <=> Tetrahydropteroyltri-L-glutamate + L-Methionine (R04405, EC 2.1.1.14). Catalysed by 5-methyltetrahydropteroyltriglutamate--homocysteine methyltransferase: C3V41_11695.

Reaction sequence 4:
Step 1: 5-Phospho-alpha-D-ribose 1-diphosphate => 1-(5-Phospho-D-ribosyl)-ATP. 1-(5-Phospho-D-ribosyl)-ATP + Diphosphate <=> ATP + 5-Phospho-alpha-D-ribose 1-diphosphate (R01071, EC 2.4.2.17). Catalysed by ATP phosphoribosyltransferase: C3V41_03135.
Step 2: 1-(5-Phospho-D-ribosyl)-ATP => Phosphoribosyl-AMP. 1-(5-Phospho-D-ribosyl)-ATP + H2O <=> Phosphoribosyl-AMP + Diphosphate (R04035, EC 3.6.1.31). Catalysed by phosphoribosyl-ATP pyrophosphohydrolase: C3V41_03130.
Step 3: Phosphoribosyl-AMP => 5-(5-Phospho-D-ribosylaminoformimino)-1-(5-phosphoribosyl)-imidazole-4-carboxamide. Phosphoribosyl-AMP + H2O <=> 5-(5-Phospho-D-ribosylaminoformimino)-1-(5-phosphoribosyl)-imidazole-4-carboxamide (R04037, EC 3.5.4.19). Catalysed by phosphoribosyl-AMP cyclohydrolase: C3V41_03810.
Step 4: 5-(5-Phospho-D-ribosylaminoformimino)-1-(5-phosphoribosyl)-imidazole-4-carboxamide <=> N-(5'-Phospho-D-1'-ribulosylformimino)-5-amino-1-(5''-phospho-D-ribosyl)-4-imidazolecarboxamide (R04640, EC 5.3.1.16). Catalysed by phosphoribosyl isomerase A: C3V41_02165.
Step 5: N-(5'-Phospho-D-1'-ribulosylformimino)-5-amino-1-(5''-phospho-D-ribosyl)-4-imidazolecarboxamide => D-erythro-1-(Imidazol-4-yl)glycerol 3-phosphate. N-(5'-Phospho-D-1'-ribulosylformimino)-5-amino-1-(5''-phospho-D-ribosyl)-4-imidazolecarboxamide + L-Glutamine <=> D-erythro-1-(Imidazol-4-yl)glycerol 3-phosphate + 1-(5'-Phosphoribosyl)-5-amino-4-imidazolecarboxamide + L-Glutamate (R04558, EC 4.3.2.10). Catalysed by imidazole glycerol-phosphate synthase subunit HisF: C3V41_03815; imidazole glycerol-phosphate synthase subunit HisH: C3V41_02160.
Step 6: D-erythro-1-(Imidazol-4-yl)glycerol 3-phosphate => 3-(Imidazol-4-yl)-2-oxopropyl phosphate. D-erythro-1-(Imidazol-4-yl)glycerol 3-phosphate <=> 3-(Imidazol-4-yl)-2-oxopropyl phosphate + H2O (R03457, EC 4.2.1.19). Catalysed by imidazoleglycerol-phosphate dehydratase: C3V41_02145.
Step 7: 3-(Imidazol-4-yl)-2-oxopropyl phosphate => L-Histidinol phosphate. L-Histidinol phosphate + 2-Oxoglutarate <=> 3-(Imidazol-4-yl)-2-oxopropyl phosphate + L-Glutamate (R03243, EC 2.6.1.9). Catalysed by histidinol-phosphate aminotransferase: C3V41_02140, hisC (C3V41_09105).
Step 8: L-Histidinol phosphate => L-Histidinol. L-Histidinol phosphate + H2O <=> L-Histidinol + Orthophosphate (R03013, EC 3.1.3.15). Catalysed by histidinol-phosphatase: C3V41_05280.
Step 9: L-Histidinol => L-Histidinal. L-Histidinol + NAD+ <=> L-Histidinal + NADH + H+ (R03012, EC 1.1.1.23). Catalysed by histidinol dehydrogenase: hisD (C3V41_02035).
Step 10: L-Histidinal => L-Histidine. L-Histidinal + H2O + NAD+ <=> L-Histidine + NADH + H+ (R01163, EC 1.1.1.23). Catalysed by histidinol dehydrogenase: hisD.

Reaction sequence 5:
Step 1: Glycerone phosphate <=> D-Glyceraldehyde 3-phosphate. D-Glyceraldehyde 3-phosphate <=> Glycerone phosphate (R01015, EC 5.3.1.1). Catalysed by triosephosphate isomerase (TIM): C3V41_03350.
Step 2: D-Glyceraldehyde 3-phosphate <=> 3-Phospho-D-glyceroyl phosphate. D-Glyceraldehyde 3-phosphate + Orthophosphate + NAD+ <=> 3-Phospho-D-glyceroyl phosphate + NADH + H+ (R01061, EC 1.2.1.12). Catalysed by glyceraldehyde 3-phosphate dehydrogenase (phosphorylating): gap (C3V41_03360).
Step 3: 3-Phospho-D-glyceroyl phosphate <=> 3-Phospho-D-glycerate. ATP + 3-Phospho-D-glycerate <=> ADP + 3-Phospho-D-glyceroyl phosphate (R01512, EC 2.7.2.3). Catalysed by phosphoglycerate kinase: pgk (C3V41_03355).
Step 4: 3-Phospho-D-glycerate <=> 2-Phospho-D-glycerate. 2-Phospho-D-glycerate <=> 3-Phospho-D-glycerate (R01518, EC 5.4.2.11). Catalysed by 2,3-bisphosphoglycerate-dependent phosphoglycerate mutase: gpmA (C3V41_10415); 2,3-bisphosphoglycerate-dependent phosphoglycerate mutase: C3V41_02570.
Step 5: 2-Phospho-D-glycerate <=> Phosphoenolpyruvate. 2-Phospho-D-glycerate <=> Phosphoenolpyruvate + H2O (R00658, EC 4.2.1.11). Catalysed by enolase 1/2/3: C3V41_10420.
Step 6: Phosphoenolpyruvate => Pyruvate. ATP + Pyruvate <=> ADP + Phosphoenolpyruvate (R00200, EC 2.7.1.40). Catalysed by pyruvate kinase: pyk (C3V41_03790).

Reaction sequence 6:
Step 1: 3-Phospho-D-glycerate <=> 3-Phosphonooxypyruvate. 3-Phospho-D-glycerate + NAD+ <=> 3-Phosphonooxypyruvate + NADH + H+ (R01513, EC 1.1.1.95). Catalysed by D-3-phosphoglycerate dehydrogenase / 2-oxoglutarate reductase: C3V41_09250.
Step 2: 3-Phosphonooxypyruvate <=> O-Phospho-L-serine. O-Phospho-L-serine + 2-Oxoglutarate <=> 3-Phosphonooxypyruvate + L-Glutamate (R04173, EC 2.6.1.52). Catalysed by phosphoserine aminotransferase: C3V41_09255.
Step 3: O-Phospho-L-serine => L-Serine. O-Phospho-L-serine + H2O <=> L-Serine + Orthophosphate (R00582, EC 3.1.3.3). Catalysed by phosphoserine phosphatase: serB (C3V41_02765).

Reaction sequence 7:
Step 1: Oxaloacetate + Acetyl-CoA => Citrate. Citrate + CoA <=> Acetyl-CoA + H2O + Oxaloacetate (R00351, EC 2.3.3.1). Catalysed by citrate synthase: C3V41_07235.
Step 2: Citrate => Isocitrate. Citrate <=> cis-Aconitate + H2O (R01325, EC 4.2.1.3). Catalysed by aconitate hydratase: acnA (C3V41_03215). Then: Isocitrate <=> cis-Aconitate + H2O (R01900, EC 4.2.1.3). Catalysed by aconitate hydratase: acnA. Alternatively: Citrate <=> Isocitrate (R01324, EC 4.2.1.3). Catalysed by aconitate hydratase: acnA.
Step 3: Isocitrate => 2-Oxoglutarate. Isocitrate + NADP+ <=> Oxalosuccinate + NADPH + H+ (R01899, EC 1.1.1.42). Catalysed by isocitrate dehydrogenase: C3V41_00955. Then: Oxalosuccinate <=> 2-Oxoglutarate + CO2 (R00268, EC 1.1.1.42). Catalysed by isocitrate dehydrogenase: C3V41_00955. Alternatively: Isocitrate + NADP+ <=> 2-Oxoglutarate + CO2 + NADPH + H+ (R00267, EC 1.1.1.42). Catalysed by isocitrate dehydrogenase: C3V41_00955.

Reaction sequence 8:
Step 1: L-Glutamate => L-Glutamyl 5-phosphate. ATP + L-Glutamate <=> ADP + L-Glutamyl 5-phosphate (R00239, EC 2.7.2.11). Catalysed by glutamate 5-kinase: proB (C3V41_04535).
Step 2: L-Glutamyl 5-phosphate => L-Glutamate 5-semialdehyde. L-Glutamate 5-semialdehyde + Orthophosphate + NADP+ <=> L-Glutamyl 5-phosphate + NADPH + H+ (R03313, EC 1.2.1.41). Catalysed by glutamate-5-semialdehyde dehydrogenase: C3V41_04530.
Step 3: L-Glutamate 5-semialdehyde => (S)-1-Pyrroline-5-carboxylate. L-Glutamate 5-semialdehyde <=> (S)-1-Pyrroline-5-carboxylate + H2O (R03314). Non-enzymatic.
Step 4: (S)-1-Pyrroline-5-carboxylate => L-Proline. L-Proline + NADP+ <=> (S)-1-Pyrroline-5-carboxylate + NADPH + H+ (R01251, EC 1.5.1.2). Catalysed by pyrroline-5-carboxylate reductase: proC (C3V41_00640).

Reaction sequence 9:
Step 1: Carbamoyl phosphate + L-Ornithine => L-Citrulline. Carbamoyl phosphate + L-Ornithine <=> Orthophosphate + L-Citrulline (R01398, EC 2.1.3.3). Catalysed by ornithine carbamoyltransferase: argF (C3V41_07180).
Step 2: L-Citrulline + L-Aspartate => N-(L-Arginino)succinate. ATP + L-Citrulline + L-Aspartate <=> AMP + Diphosphate + N-(L-Arginino)succinate (R01954, EC 6.3.4.5). Catalysed by argininosuccinate synthase: C3V41_02300.
Step 3: N-(L-Arginino)succinate => L-Arginine + Fumarate. N-(L-Arginino)succinate <=> Fumarate + L-Arginine (R01086, EC 4.3.2.1). Catalysed by argininosuccinate lyase: argH (C3V41_02320).

Reaction sequence 10:
Step 1: L-Serine => O-Acetyl-L-serine. L-Serine + Acetyl-CoA <=> O-Acetyl-L-serine + CoA (R00586, EC 2.3.1.30). Catalysed by serine O-acetyltransferase: cysE (C3V41_00505).
Step 2: O-Acetyl-L-serine + Hydrogen sulfide => L-Cysteine. O-Acetyl-L-serine + Hydrogen sulfide <=> L-Cysteine + Acetate (R00897, EC 2.5.1.47). Catalysed by cysteine synthase: cysK (C3V41_00510).

Reaction sequence 11 (genes listed for only part of it):
Step 1: Phosphoenolpyruvate + D-Erythrose 4-phosphate => 2-Dehydro-3-deoxy-D-arabino-heptonate 7-phosphate. Reaction R01826. No gene is listed for this step.
Step 2: 2-Dehydro-3-deoxy-D-arabino-heptonate 7-phosphate => 3-Dehydroquinate. 2-Dehydro-3-deoxy-D-arabino-heptonate 7-phosphate <=> 3-Dehydroquinate + Orthophosphate (R03083, EC 4.2.3.4). Catalysed by shikimate kinase / 3-dehydroquinate synthase: aroB (C3V41_03620).
Step 3: 3-Dehydroquinate => 3-Dehydroshikimate. 3-Dehydroquinate <=> 3-Dehydroshikimate + H2O (R03084, EC 4.2.1.10). Catalysed by 3-dehydroquinate dehydratase I: C3V41_10460.
Step 4: 3-Dehydroshikimate => Shikimate. Reaction R02413. No gene is listed for this step.
Step 5: Shikimate => Shikimate 3-phosphate. ATP + Shikimate <=> ADP + Shikimate 3-phosphate (R02412, EC 2.7.1.71). Catalysed by shikimate kinase: C3V41_03615; shikimate kinase / 3-dehydroquinate synthase: aroB.
Step 6: Shikimate 3-phosphate => 5-O-(1-Carboxyvinyl)-3-phosphoshikimate. Phosphoenolpyruvate + Shikimate 3-phosphate <=> Orthophosphate + 5-O-(1-Carboxyvinyl)-3-phosphoshikimate (R03460, EC 2.5.1.19). Catalysed by 3-phosphoshikimate 1-carboxyvinyltransferase: C3V41_00950.
Step 7: 5-O-(1-Carboxyvinyl)-3-phosphoshikimate => Chorismate. 5-O-(1-Carboxyvinyl)-3-phosphoshikimate <=> Chorismate + Orthophosphate (R01714, EC 4.2.3.5). Catalysed by chorismate synthase: C3V41_03625.

Reaction sequence 12 (genes listed for only part of it):
Step 1: Chorismate => Anthranilate. Reaction R00985 or R00986. No gene is listed for this step.
Step 2: Anthranilate => N-(5-Phospho-D-ribosyl)anthranilate. N-(5-Phospho-D-ribosyl)anthranilate + Diphosphate <=> Anthranilate + 5-Phospho-alpha-D-ribose 1-diphosphate (R01073, EC 2.4.2.18). Catalysed by anthranilate phosphoribosyltransferase: trpD (C3V41_04275).
Step 3: N-(5-Phospho-D-ribosyl)anthranilate <=> 1-(2-Carboxyphenylamino)-1-deoxy-D-ribulose 5-phosphate (R03509, EC 5.3.1.24). Catalysed by phosphoribosyl isomerase A: C3V41_02165.
Step 4: 1-(2-Carboxyphenylamino)-1-deoxy-D-ribulose 5-phosphate => Indoleglycerol phosphate. 1-(2-Carboxyphenylamino)-1-deoxy-D-ribulose 5-phosphate <=> Indoleglycerol phosphate + CO2 + H2O (R03508, EC 4.1.1.48). Catalysed by indole-3-glycerol phosphate synthase: C3V41_03800.
Step 5: Indoleglycerol phosphate => L-Tryptophan. L-Serine + Indoleglycerol phosphate <=> L-Tryptophan + D-Glyceraldehyde 3-phosphate + H2O (R02722, EC 4.2.1.20). Catalysed by tryptophan synthase alpha chain: C3V41_04285; tryptophan synthase beta chain: trpB (C3V41_04265).

Reaction sequence 13 (genes listed for only part of it):
Step 1: L-Glutamate => N-Acetyl-L-glutamate. Acetyl-CoA + L-Glutamate <=> CoA + N-Acetyl-L-glutamate (R00259, EC 2.3.1.1). Catalysed by glutamate N-acetyltransferase / amino-acid N-acetyltransferase: C3V41_02280.
Step 2: N-Acetyl-L-glutamate => N-Acetyl-L-glutamate 5-phosphate. ATP + N-Acetyl-L-glutamate <=> ADP + N-Acetyl-L-glutamate 5-phosphate (R02649, EC 2.7.2.8). Catalysed by acetylglutamate kinase: argB (C3V41_02285).
Step 3: N-Acetyl-L-glutamate 5-phosphate => N-Acetyl-L-glutamate 5-semialdehyde. Reaction R03443. No gene is listed for this step.
Step 4: N-Acetyl-L-glutamate 5-semialdehyde => N-Acetylornithine. N-Acetylornithine + 2-Oxoglutarate <=> N-Acetyl-L-glutamate 5-semialdehyde + L-Glutamate (R02283, EC 2.6.1.11). Catalysed by acetylornithine/N-succinyldiaminopimelate aminotransferase: C3V41_02290.
Step 5: N-Acetylornithine => L-Ornithine. N-Acetylornithine + L-Glutamate <=> L-Ornithine + N-Acetyl-L-glutamate (R02282, EC 2.3.1.35). Catalysed by glutamate N-acetyltransferase / amino-acid N-acetyltransferase: C3V41_02280.

Reaction sequence 14 (genes listed for only part of it):
Step 1: D-Fructose 6-phosphate + D-Glyceraldehyde 3-phosphate <=> D-Erythrose 4-phosphate + D-Xylulose 5-phosphate (R01067, EC 2.2.1.1). Catalysed by transketolase: C3V41_06370.
Step 2: D-Erythrose 4-phosphate + D-Fructose 6-phosphate <=> Sedoheptulose 7-phosphate + D-Glyceraldehyde 3-phosphate. Reaction R08575. No gene is listed for this step.
Step 3: Sedoheptulose 7-phosphate + D-Glyceraldehyde 3-phosphate <=> D-Ribose 5-phosphate + D-Xylulose 5-phosphate (R01641, EC 2.2.1.1). Catalysed by transketolase: C3V41_06370.
Step 4: D-Xylulose 5-phosphate <=> D-Ribulose 5-phosphate. D-Ribulose 5-phosphate <=> D-Xylulose 5-phosphate (R01529, EC 5.1.3.1). Catalysed by ribulose-phosphate 3-epimerase: rpe (C3V41_03505).
Step 5: D-Ribulose 5-phosphate <=> D-Ribose 5-phosphate. D-Ribose 5-phosphate <=> D-Ribulose 5-phosphate (R01056, EC 5.3.1.6). Catalysed by ribose 5-phosphate isomerase B: C3V41_00485, C3V41_01650, C3V41_10930.

Reaction sequence 15:
Step 1: Chorismate <=> Prephenate (R01715, EC 5.4.99.5). Catalysed by chorismate mutase: C3V41_00580.
Step 2: Prephenate => Phenylpyruvate. Prephenate <=> Phenylpyruvate + H2O + CO2 (R01373, EC 4.2.1.51). Catalysed by prephenate dehydratase: C3V41_08665.
Step 3: Phenylpyruvate => L-Phenylalanine. L-Phenylalanine + 2-Oxoglutarate <=> Phenylpyruvate + L-Glutamate (R00694, EC 2.6.1.1, 2.6.1.9). Catalysed by aspartate aminotransferase: C3V41_07145; histidinol-phosphate aminotransferase: C3V41_02140, hisC.

Reaction sequence 16:
Step 1: Chorismate => Prephenate. Reaction R01715 (C3V41_00580), as in step 1 of reaction sequence 15.
Step 2: Prephenate => 3-(4-Hydroxyphenyl)pyruvate. Prephenate + NAD+ <=> 3-(4-Hydroxyphenyl)pyruvate + CO2 + NADH + H+ (R01728, EC 1.3.1.12). Catalysed by prephenate dehydrogenase: C3V41_03315.
Step 3: 3-(4-Hydroxyphenyl)pyruvate => L-Tyrosine. L-Tyrosine + 2-Oxoglutarate <=> 3-(4-Hydroxyphenyl)pyruvate + L-Glutamate (R00734, EC 2.6.1.1, 2.6.1.9). Catalysed by aspartate aminotransferase: C3V41_07145; histidinol-phosphate aminotransferase: C3V41_02140, hisC.

Reaction sequence 17 (genes listed for only part of it):
Step 1: L-Methionine => S-Adenosyl-L-methionine. Orthophosphate + Diphosphate + S-Adenosyl-L-methionine <=> ATP + L-Methionine + H2O (R00177, EC 2.5.1.6). Catalysed by S-adenosylmethionine synthetase: C3V41_03535.
Step 2: S-Adenosyl-L-methionine => S-Adenosyl-L-homocysteine. Reaction R10404. No gene is listed for this step.
Step 3: S-Adenosyl-L-homocysteine => S-Ribosyl-L-homocysteine. S-Adenosyl-L-homocysteine + H2O <=> S-Ribosyl-L-homocysteine + Adenine (R00194, EC 3.2.2.9). Catalysed by adenosylhomocysteine nucleosidase: mtnN (C3V41_08870).
Step 4: S-Ribosyl-L-homocysteine => L-Homocysteine. S-Ribosyl-L-homocysteine <=> (S)-4,5-Dihydroxypentane-2,3-dione + L-Homocysteine (R01291, EC 4.4.1.21). Catalysed by S-ribosylhomocysteine lyase: C3V41_08845.
Step 5: L-Homocysteine => L-Cystathionine. Reaction R10305. No gene is listed for this step.
Step 6: L-Cystathionine => L-Cysteine. Reaction R01001. No gene is listed for this step.

Reaction sequence 18 (genes listed for only part of it):
Step 1: D-Ribulose 5-phosphate + Formaldehyde <=> D-arabino-Hex-3-ulose 6-phosphate. Reaction R05338. No gene is listed for this step.
Step 2: D-arabino-Hex-3-ulose 6-phosphate <=> D-Fructose 6-phosphate. Reaction R05339. No gene is listed for this step.
Step 3: D-Fructose 6-phosphate <=> D-Fructose 1,6-bisphosphate. ATP + D-Fructose 6-phosphate <=> ADP + D-Fructose 1,6-bisphosphate (R00756, EC 2.7.1.11). Catalysed by 6-phosphofructokinase 1: C3V41_01275; ATP-dependent phosphofructokinase / diphosphate-dependent phosphofructokinase: C3V41_03080.
Step 4: D-Fructose 1,6-bisphosphate <=> D-Glyceraldehyde 3-phosphate. D-Fructose 1,6-bisphosphate <=> Glycerone phosphate + D-Glyceraldehyde 3-phosphate (R01068, EC 4.1.2.13). Catalysed by fructose-bisphosphate aldolase, class I: C3V41_05485; fructose-bisphosphate aldolase, class II: C3V41_11270.

Further reactions:
  L-2-Amino-6-oxoheptanedioate => meso-2,6-Diaminoheptanedioate. meso-2,6-Diaminoheptanedioate + NADP+ + H2O <=> L-2-Amino-6-oxoheptanedioate + Ammonia + NADPH + H+ (R02755, EC 1.4.1.16). Catalysed by diaminopimelate dehydrogenase: C3V41_10850.
  L-Threonine => 2-Oxobutanoate. L-Threonine <=> 2-Oxobutanoate + Ammonia (R00996, EC 4.3.1.19). Catalysed by threonine dehydratase: ilvA (C3V41_10550).
  O-Phospho-L-homoserine => L-Threonine. O-Phospho-L-homoserine + H2O <=> L-Threonine + Orthophosphate (R01466, EC 4.2.3.1). Catalysed by threonine synthase: thrC (C3V41_09315).
  (R)-2-Methylmalate => 2-Methylmaleate. (R)-2-Methylmalate <=> 2-Methylmaleate + H2O (R03896, EC 4.2.1.35). Catalysed by 3-isopropylmalate/(R)-2-methylmalate dehydratase small subunit: leuD (C3V41_04770).
  2-Methylmaleate => D-erythro-3-Methylmalate. 2-Methylmaleate + H2O <=> D-erythro-3-Methylmalate (R03898, EC 4.2.1.35). Catalysed by 3-isopropylmalate/(R)-2-methylmalate dehydratase small subunit: leuD.
  D-erythro-3-Methylmalate => 2-Oxobutanoate. 2-Oxobutanoate + CO2 + NADH + H+ <=> D-erythro-3-Methylmalate + NAD+ (R00994, EC 1.1.1.85). Catalysed by 3-isopropylmalate dehydrogenase: C3V41_05065.
  L-Arogenate => L-Phenylalanine. L-Arogenate <=> L-Phenylalanine + H2O + CO2 (R00691, EC 4.2.1.51). Catalysed by prephenate dehydratase: C3V41_08665.
  D-Ribose 5-phosphate => 5-Phospho-alpha-D-ribose 1-diphosphate. ATP + D-Ribose 5-phosphate <=> AMP + 5-Phospho-alpha-D-ribose 1-diphosphate (R01049, EC 2.7.6.1). Catalysed by ribose-phosphate pyrophosphokinase: C3V41_08550.
  3-Methyl-2-oxobutanoic acid => alpha-Isopropylmalate. alpha-Isopropylmalate + CoA <=> Acetyl-CoA + 3-Methyl-2-oxobutanoic acid + H2O (R01213, EC 2.3.3.13). Catalysed by 2-isopropylmalate synthase: leuA (C3V41_02705).
  alpha-Isopropylmalate => (2R,3S)-3-Isopropylmalate. (2R,3S)-3-Isopropylmalate <=> alpha-Isopropylmalate (R10170, EC 4.2.1.33). Catalysed by 3-isopropylmalate/(R)-2-methylmalate dehydratase small subunit: leuD.
  (2R,3S)-3-Isopropylmalate => 4-Methyl-2-oxopentanoate. (2R,3S)-3-Isopropylmalate + NAD+ <=> 4-Methyl-2-oxopentanoate + CO2 + NADH + H+ (R10052, EC 1.1.1.85). Catalysed by 3-isopropylmalate dehydrogenase: C3V41_05065.
  L-Aspartate <=> Oxaloacetate. L-Aspartate + 2-Oxoglutarate <=> Oxaloacetate + L-Glutamate (R00355, EC 2.6.1.1). Catalysed by aspartate aminotransferase: C3V41_07145.
  L-Glutamate => L-Glutamine. ATP + L-Glutamate + Ammonia <=> ADP + Orthophosphate + L-Glutamine (R00253, EC 6.3.1.2). Catalysed by glutamine synthetase: glnA (C3V41_04055), glnA (C3V41_04085).
  Glycine <=> L-Serine. 5,10-Methylenetetrahydrofolate + Glycine + H2O <=> Tetrahydrofolate + L-Serine (R00945, EC 2.1.2.1). Catalysed by glycine hydroxymethyltransferase: C3V41_05470.
  L-Serine => Pyruvate. L-Serine <=> Pyruvate + Ammonia (R00220, EC 4.3.1.17, 4.3.1.19). Catalysed by L-serine dehydratase: C3V41_09505; threonine dehydratase: ilvA.
  (S)-1-Pyrroline-5-carboxylate => L-Proline. L-Proline + NAD+ <=> (S)-1-Pyrroline-5-carboxylate + NADH + H+ (R01248, EC 1.5.1.2). Catalysed by pyrroline-5-carboxylate reductase: proC.
  O-Phospho-L-serine => L-Cysteine. O-Phospho-L-serine + Hydrogen sulfide <=> L-Cysteine + Orthophosphate (R07274, EC 2.5.1.47). Catalysed by cysteine synthase: cysK.
  L-Histidinol => L-Histidine. L-Histidinol + 2 NAD+ + H2O <=> L-Histidine + 2 NADH + 2 H+ (R01158, EC 1.1.1.23). Catalysed by histidinol dehydrogenase: hisD.
  L-Leucine <=> 4-Methyl-2-oxopentanoate. L-Leucine + 2-Oxoglutarate <=> 4-Methyl-2-oxopentanoate + L-Glutamate (R01090, EC 2.6.1.42). Catalysed by branched-chain amino acid aminotransferase: C3V41_05060.

The pathway described above: Biosynthesis of amino acids - Actinomyces sp. oral taxon 897
KEGG pathway acto01230
Class: Pathway map

This map presents a modular architecture of the biosynthesis pathways of twenty amino acids, which may be viewed as consisting of the core part and its extensions. The core part is the KEGG module for conversion of three-carbon compounds from glyceraldehyde-3P to pyruvate, together with the pathways around serine and glycine. This KEGG module is the most conserved one in the KEGG MODULE database and is found in almost all the completely sequenced genomes. The extensions are the pathways containing the reaction modules RM001, RM033, RM032, and RM002 for biosynthesis of branched-chain amino acids (left) and basic amino acids (bottom), and the pathways for biosynthesis of histidine and aromatic amino acids (top right). It is interesting to note that the so-called essential amino acids that cannot be synthesized in human and other organisms generally appear in these extensions. Furthermore, the bottom extension of basic amino acids appears to be most divergent containing multiple pathways for lysine biosynthesis and multiple gene sets for arginine biosynthesis.

Modules complete in this genome:
  Lysine biosynthesis, DAP dehydrogenase pathway, aspartate => lysine (M00526)
  Valine/isoleucine biosynthesis, pyruvate => valine / 2-oxobutanoate => isoleucine (M00019)
  Serine biosynthesis, glycerate-3P => serine (M00020)
  Cysteine biosynthesis, serine => cysteine (M00021)
  Histidine biosynthesis, PRPP => histidine (M00026)
  Citrate cycle, first carbon oxidation, oxaloacetate => 2-oxoglutarate (M00010)
  Glycolysis, core module involving three-carbon compounds (M00002)
  PRPP biosynthesis, ribose-5P => PRPP (M00005)
  Proline biosynthesis, glutamate => proline (M00015)
  Lysine biosynthesis, succinyl-DAP pathway, aspartate => lysine (M00016)
  Methionine biosynthesis, aspartate => homoserine => methionine (M00017)
  Threonine biosynthesis, aspartate => homoserine => threonine (M00018)
  Isoleucine biosynthesis, threonine => 2-oxobutanoate => isoleucine (M00570)
  Arginine biosynthesis, ornithine => arginine (M00844)
